A KEGG organism pathway
Organism: Ochrobactrum sp. BTU1 (Prokaryotes > Bacteria > Alphaproteobacteria > Ochrobactrum)
Derived from the reference map by orthology, which does not show that the pathway is active here.
Only part of this genome's gene assignments is listed here. (part 1 of 5)

[Reaction sequence 1 (genes listed for only part of it)]
1. Acetyl-[acyl-carrier protein] + Malonyl-[acyl-carrier protein] <=> Acetoacetyl-[acp]. Acetyl-[acyl-carrier protein] + Malonyl-[acyl-carrier protein] <=> Acetoacetyl-[acp] + CO2 + Acyl-carrier protein (R04355, EC 2.3.1.179, 2.3.1.41). Catalysed by 3-oxoacyl-[acyl-carrier-protein] synthase I: fabB (KMS41_11390); 3-oxoacyl-[acyl-carrier-protein] synthase II: KMS41_04110.
2. Acetoacetyl-[acp] <=> (3R)-3-Hydroxybutanoyl-[acyl-carrier protein]. Reaction R04533.
3. (3R)-3-Hydroxybutanoyl-[acyl-carrier protein] <=> But-2-enoyl-[acyl-carrier protein]. (3R)-3-Hydroxybutanoyl-[acyl-carrier protein] <=> But-2-enoyl-[acyl-carrier protein] + H2O (R04428, EC 4.2.1.59). Catalysed by 3-hydroxyacyl-[acyl-carrier protein] dehydratase / trans-2-decenoyl-[acyl-carrier protein] isomerase: fabA (KMS41_11395); 3-hydroxyacyl-[acyl-carrier-protein] dehydratase: fabZ (KMS41_05760), fabZ (KMS41_19965).
4. But-2-enoyl-[acyl-carrier protein] <=> Butyryl-[acp]. Butyryl-[acp] + NAD+ <=> But-2-enoyl-[acyl-carrier protein] + NADH + H+ (R04429, EC 1.3.1.9). Catalysed by enoyl-[acyl-carrier protein] reductase I: fabI (KMS41_02135), fabI (KMS41_11385). Alternatively: Butyryl-[acp] + NADP+ <=> But-2-enoyl-[acyl-carrier protein] + NADPH + H+ (R04430, EC 1.3.1.10). Catalysed by enoyl-[acyl-carrier protein] reductase I: fabI.
5. Butyryl-[acp] + Malonyl-[acyl-carrier protein] <=> 3-Oxohexanoyl-[acp]. Butyryl-[acp] + Malonyl-[acyl-carrier protein] <=> 3-Oxohexanoyl-[acp] + CO2 + Acyl-carrier protein (R04952, EC 2.3.1.179, 2.3.1.41). Catalysed by 3-oxoacyl-[acyl-carrier-protein] synthase I: fabB; 3-oxoacyl-[acyl-carrier-protein] synthase II: KMS41_04110.
6. 3-Oxohexanoyl-[acp] <=> (3R)-3-Hydroxyhexanoyl-[acyl-carrier protein]. Reaction R04953.
7. (3R)-3-Hydroxyhexanoyl-[acyl-carrier protein] <=> trans-Hex-2-enoyl-[acp]. (3R)-3-Hydroxyhexanoyl-[acyl-carrier protein] <=> trans-Hex-2-enoyl-[acp] + H2O (R04954, EC 4.2.1.59). Catalysed by 3-hydroxyacyl-[acyl-carrier protein] dehydratase / trans-2-decenoyl-[acyl-carrier protein] isomerase: fabA; 3-hydroxyacyl-[acyl-carrier-protein] dehydratase: fabZ.
8. trans-Hex-2-enoyl-[acp] <=> Hexanoyl-[acp]. Hexanoyl-[acp] + NAD+ <=> trans-Hex-2-enoyl-[acp] + NADH + H+ (R04955, EC 1.3.1.9). Catalysed by enoyl-[acyl-carrier protein] reductase I: fabI. Alternatively: Hexanoyl-[acp] + NADP+ <=> trans-Hex-2-enoyl-[acp] + NADPH + H+ (R04956, EC 1.3.1.10). Catalysed by enoyl-[acyl-carrier protein] reductase I: fabI.
9. Hexanoyl-[acp] + Malonyl-[acyl-carrier protein] <=> 3-Oxooctanoyl-[acp]. Hexanoyl-[acp] + Malonyl-[acyl-carrier protein] <=> 3-Oxooctanoyl-[acp] + CO2 + Acyl-carrier protein (R04957, EC 2.3.1.179, 2.3.1.41). Catalysed by 3-oxoacyl-[acyl-carrier-protein] synthase I: fabB; 3-oxoacyl-[acyl-carrier-protein] synthase II: KMS41_04110.
10. 3-Oxooctanoyl-[acp] <=> (3R)-3-Hydroxyoctanoyl-[acyl-carrier protein]. Reaction R04536.
11. (3R)-3-Hydroxyoctanoyl-[acyl-carrier protein] <=> trans-Oct-2-enoyl-[acp]. (3R)-3-Hydroxyoctanoyl-[acyl-carrier protein] <=> trans-Oct-2-enoyl-[acp] + H2O (R04537, EC 4.2.1.59). Catalysed by 3-hydroxyacyl-[acyl-carrier protein] dehydratase / trans-2-decenoyl-[acyl-carrier protein] isomerase: fabA; 3-hydroxyacyl-[acyl-carrier-protein] dehydratase: fabZ.
12. trans-Oct-2-enoyl-[acp] <=> Octanoyl-[acp]. Octanoyl-[acp] + NAD+ <=> trans-Oct-2-enoyl-[acp] + NADH + H+ (R04958, EC 1.3.1.9). Catalysed by enoyl-[acyl-carrier protein] reductase I: fabI. Alternatively: Octanoyl-[acp] + NADP+ <=> trans-Oct-2-enoyl-[acp] + NADPH + H+ (R04959, EC 1.3.1.10). Catalysed by enoyl-[acyl-carrier protein] reductase I: fabI.
13. Octanoyl-[acp] + Malonyl-[acyl-carrier protein] <=> 3-Oxodecanoyl-[acp]. Octanoyl-[acp] + Malonyl-[acyl-carrier protein] <=> 3-Oxodecanoyl-[acp] + CO2 + Acyl-carrier protein (R04960, EC 2.3.1.179, 2.3.1.41). Catalysed by 3-oxoacyl-[acyl-carrier-protein] synthase I: fabB; 3-oxoacyl-[acyl-carrier-protein] synthase II: KMS41_04110.
14. 3-Oxodecanoyl-[acp] <=> (3R)-3-Hydroxydecanoyl-[acyl-carrier protein]. Reaction R04534.
15. (3R)-3-Hydroxydecanoyl-[acyl-carrier protein] <=> trans-Dec-2-enoyl-[acp]. (3R)-3-Hydroxydecanoyl-[acyl-carrier protein] <=> trans-Dec-2-enoyl-[acp] + H2O (R04535, EC 4.2.1.59). Catalysed by 3-hydroxyacyl-[acyl-carrier protein] dehydratase / trans-2-decenoyl-[acyl-carrier protein] isomerase: fabA; 3-hydroxyacyl-[acyl-carrier-protein] dehydratase: fabZ.
16. trans-Dec-2-enoyl-[acp] <=> Decanoyl-[acp]. Decanoyl-[acp] + NAD+ <=> trans-Dec-2-enoyl-[acp] + NADH + H+ (R04961, EC 1.3.1.9). Catalysed by enoyl-[acyl-carrier protein] reductase I: fabI. Alternatively: Decanoyl-[acp] + NADP+ <=> trans-Dec-2-enoyl-[acp] + NADPH + H+ (R04962, EC 1.3.1.10). Catalysed by enoyl-[acyl-carrier protein] reductase I: fabI.
17. Decanoyl-[acp] + Malonyl-[acyl-carrier protein] <=> 3-Oxododecanoyl-[acp]. Decanoyl-[acp] + Malonyl-[acyl-carrier protein] <=> 3-Oxododecanoyl-[acp] + CO2 + Acyl-carrier protein (R04963, EC 2.3.1.179, 2.3.1.41). Catalysed by 3-oxoacyl-[acyl-carrier-protein] synthase I: fabB; 3-oxoacyl-[acyl-carrier-protein] synthase II: KMS41_04110.
18. 3-Oxododecanoyl-[acp] <=> (3R)-3-Hydroxydodecanoyl-[acyl-carrier protein]. Reaction R04964.
19. (3R)-3-Hydroxydodecanoyl-[acyl-carrier protein] <=> trans-Dodec-2-enoyl-[acp]. (3R)-3-Hydroxydodecanoyl-[acyl-carrier protein] <=> trans-Dodec-2-enoyl-[acp] + H2O (R04965, EC 4.2.1.59). Catalysed by 3-hydroxyacyl-[acyl-carrier protein] dehydratase / trans-2-decenoyl-[acyl-carrier protein] isomerase: fabA; 3-hydroxyacyl-[acyl-carrier-protein] dehydratase: fabZ.
20. trans-Dodec-2-enoyl-[acp] <=> Dodecanoyl-[acyl-carrier protein]. Dodecanoyl-[acyl-carrier protein] + NAD+ <=> trans-Dodec-2-enoyl-[acp] + NADH + H+ (R04724, EC 1.3.1.9). Catalysed by enoyl-[acyl-carrier protein] reductase I: fabI. Alternatively: Dodecanoyl-[acyl-carrier protein] + NADP+ <=> trans-Dodec-2-enoyl-[acp] + NADPH + H+ (R04725, EC 1.3.1.10). Catalysed by enoyl-[acyl-carrier protein] reductase I: fabI.
21. Dodecanoyl-[acyl-carrier protein] + Malonyl-[acyl-carrier protein] <=> 3-Oxotetradecanoyl-[acp]. Dodecanoyl-[acyl-carrier protein] + Malonyl-[acyl-carrier protein] <=> 3-Oxotetradecanoyl-[acp] + CO2 + Acyl-carrier protein (R04726, EC 2.3.1.179, 2.3.1.41). Catalysed by 3-oxoacyl-[acyl-carrier-protein] synthase I: fabB; 3-oxoacyl-[acyl-carrier-protein] synthase II: KMS41_04110.
22. 3-Oxotetradecanoyl-[acp] <=> (3R)-3-Hydroxytetradecanoyl-[acyl-carrier protein]. Reaction R04566.
23. (3R)-3-Hydroxytetradecanoyl-[acyl-carrier protein] <=> trans-Tetradec-2-enoyl-[acp]. (3R)-3-Hydroxytetradecanoyl-[acyl-carrier protein] <=> trans-Tetradec-2-enoyl-[acp] + H2O (R04568, EC 4.2.1.59). Catalysed by 3-hydroxyacyl-[acyl-carrier protein] dehydratase / trans-2-decenoyl-[acyl-carrier protein] isomerase: fabA; 3-hydroxyacyl-[acyl-carrier-protein] dehydratase: fabZ.
24. trans-Tetradec-2-enoyl-[acp] <=> Tetradecanoyl-[acp]. Tetradecanoyl-[acp] + NAD+ <=> trans-Tetradec-2-enoyl-[acp] + NADH + H+ (R04966, EC 1.3.1.9). Catalysed by enoyl-[acyl-carrier protein] reductase I: fabI. Alternatively: Tetradecanoyl-[acp] + NADP+ <=> trans-Tetradec-2-enoyl-[acp] + NADPH + H+ (R04967, EC 1.3.1.10). Catalysed by enoyl-[acyl-carrier protein] reductase I: fabI.
25. Tetradecanoyl-[acp] + Malonyl-[acyl-carrier protein] <=> 3-Oxohexadecanoyl-[acp]. Tetradecanoyl-[acp] + Malonyl-[acyl-carrier protein] <=> 3-Oxohexadecanoyl-[acp] + CO2 + Acyl-carrier protein (R04968, EC 2.3.1.179, 2.3.1.41). Catalysed by 3-oxoacyl-[acyl-carrier-protein] synthase I: fabB; 3-oxoacyl-[acyl-carrier-protein] synthase II: KMS41_04110.
26. 3-Oxohexadecanoyl-[acp] <=> (3R)-3-Hydroxypalmitoyl-[acyl-carrier protein]. Reaction R04543.
27. (3R)-3-Hydroxypalmitoyl-[acyl-carrier protein] <=> trans-Hexadec-2-enoyl-[acp]. (3R)-3-Hydroxypalmitoyl-[acyl-carrier protein] <=> trans-Hexadec-2-enoyl-[acp] + H2O (R04544, EC 4.2.1.59). Catalysed by 3-hydroxyacyl-[acyl-carrier protein] dehydratase / trans-2-decenoyl-[acyl-carrier protein] isomerase: fabA; 3-hydroxyacyl-[acyl-carrier-protein] dehydratase: fabZ.
28. trans-Hexadec-2-enoyl-[acp] <=> Hexadecanoyl-[acp]. Hexadecanoyl-[acp] + NAD+ <=> trans-Hexadec-2-enoyl-[acp] + NADH + H+ (R04969, EC 1.3.1.9). Catalysed by enoyl-[acyl-carrier protein] reductase I: fabI. Alternatively: Hexadecanoyl-[acp] + NADP+ <=> trans-Hexadec-2-enoyl-[acp] + NADPH + H+ (R04970, EC 1.3.1.10). Catalysed by enoyl-[acyl-carrier protein] reductase I: fabI.

[Reaction sequence 2]
1. Pyruvate <=> (S)-2-Acetolactate. (S)-2-Acetolactate + CO2 <=> 2 Pyruvate (R00226, EC 2.2.1.6). Catalysed by acetolactate synthase I/III small subunit: ilvN (KMS41_06870).
2. (S)-2-Acetolactate <=> 3-Hydroxy-3-methyl-2-oxobutanoic acid (R05071, EC 1.1.1.86). Catalysed by ketol-acid reductoisomerase: ilvC (KMS41_06820).
3. 3-Hydroxy-3-methyl-2-oxobutanoic acid => (R)-2,3-Dihydroxy-3-methylbutanoate. (R)-2,3-Dihydroxy-3-methylbutanoate + NADP+ <=> 3-Hydroxy-3-methyl-2-oxobutanoic acid + NADPH + H+ (R04440, EC 1.1.1.86). Catalysed by ketol-acid reductoisomerase: ilvC.
Alternative to steps 2-3: (S)-2-Acetolactate => (R)-2,3-Dihydroxy-3-methylbutanoate. (R)-2,3-Dihydroxy-3-methylbutanoate + NADP+ <=> (S)-2-Acetolactate + NADPH + H+ (R04439, EC 1.1.1.86). Catalysed by ketol-acid reductoisomerase: ilvC.
4. (R)-2,3-Dihydroxy-3-methylbutanoate <=> 3-Methyl-2-oxobutanoic acid. (R)-2,3-Dihydroxy-3-methylbutanoate <=> 3-Methyl-2-oxobutanoic acid + H2O (R04441, EC 4.2.1.9). Catalysed by dihydroxy-acid dehydratase: ilvD (KMS41_00500).
5. 3-Methyl-2-oxobutanoic acid <=> L-Valine. L-Valine + 2-Oxoglutarate <=> 3-Methyl-2-oxobutanoic acid + L-Glutamate (R01214, EC 2.6.1.42). Catalysed by branched-chain amino acid aminotransferase: KMS41_07550, KMS41_15335.
6. New starting compound: 2-Oxobutanoate <=> (S)-2-Aceto-2-hydroxybutanoate. Pyruvate + 2-Oxobutanoate <=> (S)-2-Aceto-2-hydroxybutanoate + CO2 (R08648, EC 2.2.1.6). Catalysed by acetolactate synthase I/III small subunit: ilvN.
7. (S)-2-Aceto-2-hydroxybutanoate <=> (R)-3-Hydroxy-3-methyl-2-oxopentanoate (R05069, EC 1.1.1.86). Catalysed by ketol-acid reductoisomerase: ilvC.
8. (R)-3-Hydroxy-3-methyl-2-oxopentanoate => (R)-2,3-Dihydroxy-3-methylpentanoate. (R)-2,3-Dihydroxy-3-methylpentanoate + NADP+ <=> (R)-3-Hydroxy-3-methyl-2-oxopentanoate + NADPH + H+ (R05068, EC 1.1.1.86). Catalysed by ketol-acid reductoisomerase: ilvC.
9. (R)-2,3-Dihydroxy-3-methylpentanoate <=> (S)-3-Methyl-2-oxopentanoic acid. (R)-2,3-Dihydroxy-3-methylpentanoate <=> (S)-3-Methyl-2-oxopentanoic acid + H2O (R05070, EC 4.2.1.9). Catalysed by dihydroxy-acid dehydratase: ilvD.
10. (S)-3-Methyl-2-oxopentanoic acid <=> L-Isoleucine. L-Isoleucine + 2-Oxoglutarate <=> (S)-3-Methyl-2-oxopentanoic acid + L-Glutamate (R02199, EC 2.6.1.42). Catalysed by branched-chain amino acid aminotransferase: KMS41_07550, KMS41_15335.

[Reaction sequence 3 (genes listed for only part of it)]
1. 5-Phospho-alpha-D-ribose 1-diphosphate <=> 1-(5-Phospho-D-ribosyl)-ATP. Reaction R01071.
2. 1-(5-Phospho-D-ribosyl)-ATP <=> Phosphoribosyl-AMP. Reaction R04035.
3. Phosphoribosyl-AMP <=> 5-(5-Phospho-D-ribosylaminoformimino)-1-(5-phosphoribosyl)-imidazole-4-carboxamide. Phosphoribosyl-AMP + H2O <=> 5-(5-Phospho-D-ribosylaminoformimino)-1-(5-phosphoribosyl)-imidazole-4-carboxamide (R04037, EC 3.5.4.19). Catalysed by phosphoribosyl-AMP cyclohydrolase: hisI (KMS41_05345).
4. 5-(5-Phospho-D-ribosylaminoformimino)-1-(5-phosphoribosyl)-imidazole-4-carboxamide <=> N-(5'-Phospho-D-1'-ribulosylformimino)-5-amino-1-(5''-phospho-D-ribosyl)-4-imidazolecarboxamide (R04640, EC 5.3.1.16). Catalysed by phosphoribosylformimino-5-aminoimidazole carboxamide ribotide isomerase: hisA (KMS41_10825).
5. N-(5'-Phospho-D-1'-ribulosylformimino)-5-amino-1-(5''-phospho-D-ribosyl)-4-imidazolecarboxamide <=> D-erythro-1-(Imidazol-4-yl)glycerol 3-phosphate. N-(5'-Phospho-D-1'-ribulosylformimino)-5-amino-1-(5''-phospho-D-ribosyl)-4-imidazolecarboxamide + L-Glutamine <=> D-erythro-1-(Imidazol-4-yl)glycerol 3-phosphate + 1-(5'-Phosphoribosyl)-5-amino-4-imidazolecarboxamide + L-Glutamate (R04558, EC 4.3.2.10). Catalysed by imidazole glycerol-phosphate synthase subunit HisF: hisF (KMS41_10830); imidazole glycerol-phosphate synthase subunit HisH: hisH (KMS41_10820).
6. D-erythro-1-(Imidazol-4-yl)glycerol 3-phosphate <=> 3-(Imidazol-4-yl)-2-oxopropyl phosphate. D-erythro-1-(Imidazol-4-yl)glycerol 3-phosphate <=> 3-(Imidazol-4-yl)-2-oxopropyl phosphate + H2O (R03457, EC 4.2.1.19). Catalysed by imidazoleglycerol-phosphate dehydratase: hisB (KMS41_10810).
7. 3-(Imidazol-4-yl)-2-oxopropyl phosphate <=> L-Histidinol phosphate. L-Histidinol phosphate + 2-Oxoglutarate <=> 3-(Imidazol-4-yl)-2-oxopropyl phosphate + L-Glutamate (R03243, EC 2.6.1.9). Catalysed by histidinol-phosphate aminotransferase: KMS41_03045, KMS41_10105.
8. L-Histidinol phosphate <=> L-Histidinol. L-Histidinol phosphate + H2O <=> L-Histidinol + Orthophosphate (R03013, EC 3.1.3.15). Catalysed by histidinol-phosphatase: hisN (KMS41_12275).
9. L-Histidinol <=> L-Histidinal. L-Histidinol + NAD+ <=> L-Histidinal + NADH + H+ (R03012, EC 1.1.1.23). Catalysed by histidinol dehydrogenase: hisD (KMS41_01225).
10. L-Histidinal <=> L-Histidine. L-Histidinal + H2O + NAD+ <=> L-Histidine + NADH + H+ (R01163, EC 1.1.1.23). Catalysed by histidinol dehydrogenase: hisD.

[Reaction sequence 4 (genes listed for only part of it)]
1. L-Aspartate <=> 4-Phospho-L-aspartate. Reaction R00480.
2. 4-Phospho-L-aspartate <=> L-Aspartate 4-semialdehyde. L-Aspartate 4-semialdehyde + Orthophosphate + NADP+ <=> 4-Phospho-L-aspartate + NADPH + H+ (R02291, EC 1.2.1.11). Catalysed by aspartate-semialdehyde dehydrogenase: KMS41_18195.
3. L-Aspartate 4-semialdehyde <=> (2S,4S)-4-Hydroxy-2,3,4,5-tetrahydrodipicolinate. Reaction R10147.
4. (2S,4S)-4-Hydroxy-2,3,4,5-tetrahydrodipicolinate <=> 2,3,4,5-Tetrahydrodipicolinate. 2,3,4,5-Tetrahydrodipicolinate + NAD+ + H2O <=> (2S,4S)-4-Hydroxy-2,3,4,5-tetrahydrodipicolinate + NADH + H+ (R04198, EC 1.17.1.8). Catalysed by 4-hydroxy-tetrahydrodipicolinate reductase: dapB (KMS41_08635). Alternatively: 2,3,4,5-Tetrahydrodipicolinate + NADP+ + H2O <=> (2S,4S)-4-Hydroxy-2,3,4,5-tetrahydrodipicolinate + NADPH + H+ (R04199, EC 1.17.1.8). Catalysed by 4-hydroxy-tetrahydrodipicolinate reductase: dapB.
5. 2,3,4,5-Tetrahydrodipicolinate <=> N-Succinyl-2-L-amino-6-oxoheptanedioate. Succinyl-CoA + 2,3,4,5-Tetrahydrodipicolinate + H2O <=> CoA + N-Succinyl-2-L-amino-6-oxoheptanedioate (R04365, EC 2.3.1.117). Catalysed by 2,3,4,5-tetrahydropyridine-2,6-dicarboxylate N-succinyltransferase: dapD (KMS41_08530).
6. N-Succinyl-2-L-amino-6-oxoheptanedioate <=> N-Succinyl-LL-2,6-diaminoheptanedioate. N-Succinyl-LL-2,6-diaminoheptanedioate + 2-Oxoglutarate <=> N-Succinyl-2-L-amino-6-oxoheptanedioate + L-Glutamate (R04475, EC 2.6.1.17). Catalysed by acetylornithine/N-succinyldiaminopimelate aminotransferase: KMS41_01465.
7. N-Succinyl-LL-2,6-diaminoheptanedioate <=> LL-2,6-Diaminoheptanedioate. N-Succinyl-LL-2,6-diaminoheptanedioate + H2O <=> Succinate + LL-2,6-Diaminoheptanedioate (R02734, EC 3.5.1.18). Catalysed by succinyl-diaminopimelate desuccinylase: dapE (KMS41_08550).
8. LL-2,6-Diaminoheptanedioate <=> meso-2,6-Diaminoheptanedioate (R02735, EC 5.1.1.7). Catalysed by diaminopimelate epimerase: dapF (KMS41_10435).
9. meso-2,6-Diaminoheptanedioate <=> L-Lysine. meso-2,6-Diaminoheptanedioate <=> L-Lysine + CO2 (R00451, EC 4.1.1.20). Catalysed by diaminopimelate decarboxylase: lysA (KMS41_10085).

[Reaction sequence 5]
1. GTP <=> Formamidopyrimidine nucleoside triphosphate. GTP + H2O <=> Formamidopyrimidine nucleoside triphosphate (R00428, EC 3.5.4.16). Catalysed by GTP cyclohydrolase IA: folE (KMS41_05340).
2. Formamidopyrimidine nucleoside triphosphate <=> 2,5-Diaminopyrimidine nucleoside triphosphate. Formamidopyrimidine nucleoside triphosphate + H2O <=> 2,5-Diaminopyrimidine nucleoside triphosphate + Formate (R05046, EC 3.5.4.16). Catalysed by GTP cyclohydrolase IA: folE.
3. 2,5-Diaminopyrimidine nucleoside triphosphate <=> 2,5-Diamino-6-(5'-triphosphoryl-3',4'-trihydroxy-2'-oxopentyl)-amino-4-oxopyrimidine (R05048, EC 3.5.4.16). Catalysed by GTP cyclohydrolase IA: folE.
4. 2,5-Diamino-6-(5'-triphosphoryl-3',4'-trihydroxy-2'-oxopentyl)-amino-4-oxopyrimidine <=> 7,8-Dihydroneopterin 3'-triphosphate. 7,8-Dihydroneopterin 3'-triphosphate + H2O <=> 2,5-Diamino-6-(5'-triphosphoryl-3',4'-trihydroxy-2'-oxopentyl)-amino-4-oxopyrimidine (R04639, EC 3.5.4.16). Catalysed by GTP cyclohydrolase IA: folE.
5. 7,8-Dihydroneopterin 3'-triphosphate <=> 6-Carboxy-5,6,7,8-tetrahydropterin. 7,8-Dihydroneopterin 3'-triphosphate + H2O <=> 6-Carboxy-5,6,7,8-tetrahydropterin + Acetaldehyde + Triphosphate (R09959, EC 4.1.2.50). Catalysed by 6-pyruvoyltetrahydropterin/6-carboxytetrahydropterin synthase: queD (KMS41_10025).
6. 6-Carboxy-5,6,7,8-tetrahydropterin <=> 7-Carboxy-7-carbaguanine. 6-Carboxy-5,6,7,8-tetrahydropterin <=> 7-Carboxy-7-carbaguanine + Ammonia (R10002, EC 4.3.99.3). Catalysed by 7-carboxy-7-deazaguanine synthase: queE (KMS41_10030).
7. 7-Carboxy-7-carbaguanine <=> 7-Cyano-7-carbaguanine. 2 ATP + Ammonia + 7-Carboxy-7-carbaguanine <=> 2 AMP + 2 Diphosphate + 7-Cyano-7-carbaguanine (R09978, EC 6.3.4.20). Catalysed by 7-cyano-7-deazaguanine synthase: queC (KMS41_10020).
8. 7-Cyano-7-carbaguanine <=> 7-Aminomethyl-7-carbaguanine. 7-Aminomethyl-7-carbaguanine + 2 NADP+ <=> 7-Cyano-7-carbaguanine + 2 NADPH + 2 H+ (R07605, EC 1.7.1.13). Catalysed by 7-cyano-7-deazaguanine reductase: queF (KMS41_05905).

[Reaction sequence 6]
1. Uracil <=> 5,6-Dihydrouracil. 5,6-Dihydrouracil + NAD+ <=> Uracil + NADH + H+ (R00977, EC 1.3.1.1). Catalysed by dihydropyrimidine dehydrogenase (NAD+) subunit PreA: preA (KMS41_01380).
2. 5,6-Dihydrouracil <=> 3-Ureidopropionate. 5,6-Dihydrouracil + H2O <=> 3-Ureidopropionate (R02269, EC 3.5.2.2). Catalysed by dihydropyrimidinase: hydA (KMS41_01290).
3. 3-Ureidopropionate <=> beta-Alanine. 3-Ureidopropionate + H2O <=> beta-Alanine + CO2 + Ammonia (R00905, EC 3.5.1.6). Catalysed by beta-ureidopropionase / N-carbamoyl-L-amino-acid hydrolase: KMS41_01295.
4. New starting compound: Thymine <=> (R)-5,6-Dihydrothymine. (R)-5,6-Dihydrothymine + NAD+ <=> Thymine + NADH + H+ (R11026, EC 1.3.1.1). Catalysed by dihydropyrimidine dehydrogenase (NAD+) subunit PreA: preA.
5. (R)-5,6-Dihydrothymine <=> (R)-3-Ureidoisobutyrate. (R)-5,6-Dihydrothymine + H2O <=> (R)-3-Ureidoisobutyrate (R03055, EC 3.5.2.2). Catalysed by dihydropyrimidinase: hydA.
6. (R)-3-Ureidoisobutyrate <=> (R)-3-Amino-2-methylpropanoate. (R)-3-Ureidoisobutyrate + H2O <=> (R)-3-Amino-2-methylpropanoate + CO2 + Ammonia (R04666, EC 3.5.1.6). Catalysed by beta-ureidopropionase / N-carbamoyl-L-amino-acid hydrolase: KMS41_01295.

[Reaction sequence 7 (genes listed for only part of it)]
1. 5-Phospho-alpha-D-ribose 1-diphosphate + L-Glutamine <=> 5-Phosphoribosylamine. Reaction R01072.
2. 5-Phosphoribosylamine <=> 5'-Phosphoribosylglycinamide. ATP + 5-Phosphoribosylamine + Glycine <=> ADP + Orthophosphate + 5'-Phosphoribosylglycinamide (R04144, EC 6.3.4.13). Catalysed by phosphoribosylamine---glycine ligase: purD (KMS41_02105).
3. 5'-Phosphoribosylglycinamide <=> 5'-Phosphoribosyl-N-formylglycinamide. Reaction R04325 or R06974.
4. 5'-Phosphoribosyl-N-formylglycinamide <=> 2-(Formamido)-N1-(5'-phosphoribosyl)acetamidine. ATP + 5'-Phosphoribosyl-N-formylglycinamide + L-Glutamine + H2O <=> ADP + Orthophosphate + 2-(Formamido)-N1-(5'-phosphoribosyl)acetamidine + L-Glutamate (R04463, EC 6.3.5.3). Catalysed by phosphoribosylformylglycinamidine synthase subunit PurS: purS (KMS41_04055); phosphoribosylformylglycinamidine synthase subunit PurQ / glutaminase: purQ (KMS41_04050); phosphoribosylformylglycinamidine synthase subunit PurL: purL (KMS41_04025).
5. 2-(Formamido)-N1-(5'-phosphoribosyl)acetamidine <=> Aminoimidazole ribotide. ATP + 2-(Formamido)-N1-(5'-phosphoribosyl)acetamidine <=> ADP + Orthophosphate + Aminoimidazole ribotide (R04208, EC 6.3.3.1). Catalysed by phosphoribosylformylglycinamidine cyclo-ligase: purM (KMS41_03385).
6. Aminoimidazole ribotide <=> 5-Carboxyamino-1-(5-phospho-D-ribosyl)imidazole. Reaction R07404.
7. 5-Carboxyamino-1-(5-phospho-D-ribosyl)imidazole <=> 1-(5-Phospho-D-ribosyl)-5-amino-4-imidazolecarboxylate (R07405, EC 5.4.99.18). Catalysed by 5-(carboxyamino)imidazole ribonucleotide mutase: purE (KMS41_09290).
8. 1-(5-Phospho-D-ribosyl)-5-amino-4-imidazolecarboxylate <=> 1-(5'-Phosphoribosyl)-5-amino-4-(N-succinocarboxamide)-imidazole. Reaction R04591.
9. 1-(5'-Phosphoribosyl)-5-amino-4-(N-succinocarboxamide)-imidazole <=> 1-(5'-Phosphoribosyl)-5-amino-4-imidazolecarboxamide. Reaction R04559.
10. 1-(5'-Phosphoribosyl)-5-amino-4-imidazolecarboxamide <=> 1-(5'-Phosphoribosyl)-5-formamido-4-imidazolecarboxamide. 10-Formyltetrahydrofolate + 1-(5'-Phosphoribosyl)-5-amino-4-imidazolecarboxamide <=> Tetrahydrofolate + 1-(5'-Phosphoribosyl)-5-formamido-4-imidazolecarboxamide (R04560, EC 2.1.2.3). Catalysed by phosphoribosylaminoimidazolecarboxamide formyltransferase / IMP cyclohydrolase: purH (KMS41_09620).
11. 1-(5'-Phosphoribosyl)-5-formamido-4-imidazolecarboxamide <=> IMP. IMP + H2O <=> 1-(5'-Phosphoribosyl)-5-formamido-4-imidazolecarboxamide (R01127, EC 3.5.4.10). Catalysed by phosphoribosylaminoimidazolecarboxamide formyltransferase / IMP cyclohydrolase: purH.

[Reaction sequence 8 (genes listed for only part of it)]
1. Oxaloacetate <=> Phosphoenolpyruvate. ATP + Oxaloacetate <=> ADP + Phosphoenolpyruvate + CO2 (R00341, EC 4.1.1.49). Catalysed by phosphoenolpyruvate carboxykinase (ATP): KMS41_10870.
2. Phosphoenolpyruvate <=> 2-Phospho-D-glycerate. 2-Phospho-D-glycerate <=> Phosphoenolpyruvate + H2O (R00658, EC 4.2.1.11). Catalysed by enolase 1/2/3: eno (KMS41_05665).
3. 2-Phospho-D-glycerate <=> 3-Phospho-D-glycerate. Reaction R01518.
4. 3-Phospho-D-glycerate <=> 3-Phospho-D-glyceroyl phosphate. Reaction R01512.
5. 3-Phospho-D-glyceroyl phosphate <=> D-Glyceraldehyde 3-phosphate. D-Glyceraldehyde 3-phosphate + Orthophosphate + NAD+ <=> 3-Phospho-D-glyceroyl phosphate + NADH + H+ (R01061, EC 1.2.1.12). Catalysed by glyceraldehyde 3-phosphate dehydrogenase (phosphorylating): gap (KMS41_09205).
6. D-Glyceraldehyde 3-phosphate <=> Glycerone phosphate (R01015, EC 5.3.1.1). Catalysed by triosephosphate isomerase (TIM): tpiA (KMS41_05695).
7. Glycerone phosphate + D-Glyceraldehyde 3-phosphate <=> D-Fructose 1,6-bisphosphate. D-Fructose 1,6-bisphosphate <=> Glycerone phosphate + D-Glyceraldehyde 3-phosphate (R01068, EC 4.1.2.13). Catalysed by fructose-bisphosphate aldolase, class II: fba (KMS41_13000).
8. D-Fructose 1,6-bisphosphate <=> D-Fructose 6-phosphate. D-Fructose 1,6-bisphosphate + H2O <=> D-Fructose 6-phosphate + Orthophosphate (R00762, EC 3.1.3.11). Catalysed by fructose-1,6-bisphosphatase II / sedoheptulose-1,7-bisphosphatase: glpX (KMS41_06345).

[Reaction sequence 9]
1. L-Glutamate <=> N-Acetyl-L-glutamate. Acetyl-CoA + L-Glutamate <=> CoA + N-Acetyl-L-glutamate (R00259, EC 2.3.1.1). Catalysed by glutamate N-acetyltransferase / amino-acid N-acetyltransferase: argJ (KMS41_09960).
2. N-Acetyl-L-glutamate <=> N-Acetyl-L-glutamate 5-phosphate. ATP + N-Acetyl-L-glutamate <=> ADP + N-Acetyl-L-glutamate 5-phosphate (R02649, EC 2.7.2.8). Catalysed by acetylglutamate kinase: argB (KMS41_08510).
3. N-Acetyl-L-glutamate 5-phosphate <=> N-Acetyl-L-glutamate 5-semialdehyde. N-Acetyl-L-glutamate 5-semialdehyde + Orthophosphate + NADP+ <=> N-Acetyl-L-glutamate 5-phosphate + NADPH + H+ (R03443, EC 1.2.1.38). Catalysed by N-acetyl-gamma-glutamyl-phosphate reductase: argC (KMS41_03745).
4. N-Acetyl-L-glutamate 5-semialdehyde <=> N-Acetylornithine. N-Acetylornithine + 2-Oxoglutarate <=> N-Acetyl-L-glutamate 5-semialdehyde + L-Glutamate (R02283, EC 2.6.1.11). Catalysed by acetylornithine/N-succinyldiaminopimelate aminotransferase: KMS41_01465.
5. N-Acetylornithine <=> L-Ornithine. N-Acetylornithine + L-Glutamate <=> L-Ornithine + N-Acetyl-L-glutamate (R02282, EC 2.3.1.35). Catalysed by glutamate N-acetyltransferase / amino-acid N-acetyltransferase: argJ.

[Reaction sequence 10]
1. IMP <=> Xanthosine 5'-phosphate. IMP + NAD+ + H2O <=> Xanthosine 5'-phosphate + NADH + H+ (R01130, EC 1.1.1.205). Catalysed by IMP dehydrogenase: guaB (KMS41_17595).
2. Xanthosine 5'-phosphate <=> GMP. ATP + Xanthosine 5'-phosphate + Ammonia <=> AMP + Diphosphate + GMP (R01230, EC 6.3.5.2). Catalysed by GMP synthase (glutamine-hydrolysing): guaA (KMS41_17565). Alternatively: ATP + Xanthosine 5'-phosphate + L-Glutamine + H2O <=> AMP + Diphosphate + GMP + L-Glutamate (R01231, EC 6.3.5.2). Catalysed by GMP synthase (glutamine-hydrolysing): guaA.
3. GMP <=> GDP. ATP + GMP <=> ADP + GDP (R00332, EC 2.7.4.8). Catalysed by guanylate kinase: gmk (KMS41_02355).
4. GDP <=> GTP. ATP + GDP <=> ADP + GTP (R00330, EC 2.7.4.6). Catalysed by nucleoside-diphosphate kinase: ndk (KMS41_03305).

[Reaction sequence 11]
1. UMP <=> UDP. ATP + UMP <=> ADP + UDP (R00158, EC 2.7.4.22). Catalysed by uridylate kinase: pyrH (KMS41_05795).
2. UDP <=> UTP. ATP + UDP <=> ADP + UTP (R00156, EC 2.7.4.6). Catalysed by nucleoside-diphosphate kinase: ndk.
3. UTP <=> CTP. ATP + UTP + Ammonia <=> ADP + Orthophosphate + CTP (R00571, EC 6.3.4.2). Catalysed by CTP synthase: KMS41_05680. Alternatively: ATP + UTP + L-Glutamine + H2O <=> ADP + Orthophosphate + CTP + L-Glutamate (R00573, EC 6.3.4.2). Catalysed by CTP synthase: KMS41_05680.
4. CTP <=> CDP. ATP + CDP <=> ADP + CTP (R00570, EC 2.7.4.6). Catalysed by nucleoside-diphosphate kinase: ndk.

[Reaction sequence 12 (genes listed for only part of it)]
1. 2-Oxoglutarate + Enzyme N6-(lipoyl)lysine => [Dihydrolipoyllysine-residue succinyltransferase] S-succinyldihydrolipoyllysine. Reaction R00621 then R03316 or R01700.
2. [Dihydrolipoyllysine-residue succinyltransferase] S-succinyldihydrolipoyllysine => Succinyl-CoA + Enzyme N6-(dihydrolipoyl)lysine. Succinyl-CoA + Enzyme N6-(dihydrolipoyl)lysine <=> CoA + [Dihydrolipoyllysine-residue succinyltransferase] S-succinyldihydrolipoyllysine (R02570, EC 2.3.1.61). Catalysed by 2-oxoglutarate dehydrogenase E2 component (dihydrolipoamide succinyltransferase): odhB (KMS41_10400).
3. Enzyme N6-(dihydrolipoyl)lysine <=> Enzyme N6-(lipoyl)lysine. Enzyme N6-(dihydrolipoyl)lysine + NAD+ <=> Enzyme N6-(lipoyl)lysine + NADH + H+ (R07618, EC 1.8.1.4). Catalysed by dihydrolipoyl dehydrogenase: lpdA (KMS41_05625), lpdA (KMS41_10380), lpdA (KMS41_14820).
4. Succinyl-CoA <=> Succinate. ATP + Succinate + CoA <=> ADP + Orthophosphate + Succinyl-CoA (R00405, EC 6.2.1.5). Catalysed by succinyl-CoA synthetase alpha subunit: sucD (KMS41_10410); succinyl-CoA synthetase beta subunit: sucC (KMS41_10415).
5. Succinate <=> Fumarate. Quinone + Succinate <=> Hydroquinone + Fumarate (R02164, EC 1.3.5.1). Catalysed by succinate dehydrogenase iron-sulfur subunit: KMS41_10310; succinate dehydrogenase cytochrome b subunit: sdhC (KMS41_10325); succinate dehydrogenase membrane anchor subunit: sdhD (KMS41_10320).
6. Fumarate <=> (S)-Malate. (S)-Malate <=> Fumarate + H2O (R01082, EC 4.2.1.2). Catalysed by fumarate hydratase, class II: fumC (KMS41_17750).
7. (S)-Malate <=> Oxaloacetate. (S)-Malate + NAD+ <=> Oxaloacetate + NADH + H+ (R00342, EC 1.1.1.37). Catalysed by malate dehydrogenase: mdh (KMS41_10420).

[Reaction sequence 13]
1. beta-D-Glucose 6-phosphate <=> D-Glucono-1,5-lactone 6-phosphate. beta-D-Glucose 6-phosphate + NADP+ <=> D-Glucono-1,5-lactone 6-phosphate + NADPH + H+ (R02736, EC 1.1.1.363, 1.1.1.49). Catalysed by glucose-6-phosphate 1-dehydrogenase: zwf (KMS41_16095). Alternatively: beta-D-Glucose 6-phosphate + NAD+ <=> D-Glucono-1,5-lactone 6-phosphate + NADH + H+ (R10907, EC 1.1.1.363). Catalysed by glucose-6-phosphate 1-dehydrogenase: zwf.
2. D-Glucono-1,5-lactone 6-phosphate <=> 6-Phospho-D-gluconate. D-Glucono-1,5-lactone 6-phosphate + H2O <=> 6-Phospho-D-gluconate (R02035, EC 3.1.1.31). Catalysed by 6-phosphogluconolactonase: pgl (KMS41_16100).
3. 6-Phospho-D-gluconate <=> D-Ribulose 5-phosphate. 6-Phospho-D-gluconate + NADP+ <=> D-Ribulose 5-phosphate + CO2 + NADPH + H+ (R01528, EC 1.1.1.44). Catalysed by 6-phosphogluconate dehydrogenase: gndA (KMS41_12590), gndA (KMS41_20895). Alternatively: 6-Phospho-D-gluconate + NAD+ <=> D-Ribulose 5-phosphate + CO2 + NADH + H+ (R10221, EC 1.1.1.343). Catalysed by 6-phosphogluconate dehydrogenase: gndA.

[Reaction sequence 14]
1. Pantothenate <=> D-4'-Phosphopantothenate. ATP + Pantothenate <=> ADP + D-4'-Phosphopantothenate (R03018, EC 2.7.1.33). Catalysed by type I pantothenate kinase: coaA (KMS41_10840).
2. D-4'-Phosphopantothenate <=> (R)-4'-Phosphopantothenoyl-L-cysteine. CTP + D-4'-Phosphopantothenate + L-Cysteine <=> CMP + Diphosphate + (R)-4'-Phosphopantothenoyl-L-cysteine (R04231, EC 6.3.2.5). Catalysed by phosphopantothenoylcysteine decarboxylase / phosphopantothenate---cysteine ligase: coaBC (KMS41_08705).
3. (R)-4'-Phosphopantothenoyl-L-cysteine <=> Pantetheine 4'-phosphate. (R)-4'-Phosphopantothenoyl-L-cysteine <=> Pantetheine 4'-phosphate + CO2 (R03269, EC 4.1.1.36). Catalysed by phosphopantothenoylcysteine decarboxylase / phosphopantothenate---cysteine ligase: coaBC.
4. Pantetheine 4'-phosphate <=> Dephospho-CoA. ATP + Pantetheine 4'-phosphate <=> Diphosphate + Dephospho-CoA (R03035, EC 2.7.7.3). Catalysed by pantetheine-phosphate adenylyltransferase: coaD (KMS41_05425).
5. Dephospho-CoA <=> CoA. ATP + Dephospho-CoA <=> ADP + CoA (R00130, EC 2.7.1.24). Catalysed by dephospho-CoA kinase: coaE (KMS41_10745).

[Reaction sequence 15]
1. UDP <=> dUDP. dUDP + Thioredoxin disulfide + H2O <=> Thioredoxin + UDP (R02018, EC 1.17.4.1). Catalysed by ribonucleoside-diphosphate reductase beta chain: nrdF (KMS41_18455).

Name of this pathway: Metabolic pathways - Ochrobactrum sp. BTU1
KEGG pathway occ01100
Class: Pathway map
